One subsystem of Lactobacillus salivarius strain JCM 1230 (Tjmoutinho/Lactobacillus), a genome-scale metabolic model of Ligilactobacillus salivarius: 8 reactions and 4 genes.
The model file names no subsystems; reactions are grouped by the subsystem or pathway that their identifiers have in BiGG, VMH, KEGG or MetaCyc, so a group may be only a fragment of its pathway.

- H2O + Taurochenodeoxycholate <=> Taurine + Chenodiol in the cytosol. chenodeoxycholoyltaurine amidohydrolase (EC 3.5.1.24, 3.5.1.74), encoded by 1624__SBML_DOT1SBML_DOT__peg_._434 or 1624__SBML_DOT1SBML_DOT__peg_._851.
- H2O + Taurocholate <=> Taurine + Cholate in the cytosol. Taurocholate amidohydrolase (EC 3.5.1.24), encoded by 1624__SBML_DOT1SBML_DOT__peg_._434 or 1624__SBML_DOT1SBML_DOT__peg_._851.
- H2O + Glycocholate <=> Glycine + Cholate in the cytosol. Glycocholate amidohydrolase (EC 3.5.1.24), encoded by 1624__SBML_DOT1SBML_DOT__peg_._434 or 1624__SBML_DOT1SBML_DOT__peg_._851.
- H2O + Glycochenodeoxycholate <=> Glycine + Chenodiol in the cytosol. Glycochenodeoxycholate amidohydrolase (EC 3.5.1.24), encoded by 1624__SBML_DOT1SBML_DOT__peg_._434 or 1624__SBML_DOT1SBML_DOT__peg_._851.
- Propionyl-CoA + Choloyl-CoA <=> CoA + 3alpha,7alpha,12alpha-Trihydroxy-5beta-24-oxocholestanoyl-CoA in the cytosol. 3alpha,7alpha,12alpha-trihydroxy-5beta-cholanoyl-CoA:propanoyl-CoA C-acyltransferase (EC 2.3.1.176), encoded by 1624__SBML_DOT1SBML_DOT__peg_._848.
- NAD + 3alpha,7alpha,12alpha,24-Tetrahydroxy-5beta-cholestanoyl-CoA <=> NADH + H+ + 3alpha,7alpha,12alpha-Trihydroxy-5beta-24-oxocholestanoyl-CoA in the cytosol. 3alpha,7alpha,12alpha,24-tetrahydroxy-5beta-cholestanoyl-CoA:NAD+ oxidoreductase (EC 1.1.1.35), encoded by 1624__SBML_DOT1SBML_DOT__peg_._1454.
- NAD + 3alpha,7alpha,24-Trihydroxy-5beta-cholestanoyl-CoA <=> NADH + H+ + 3alpha,7alpha-Dihydroxy-5beta-24-oxocholestanoyl-CoA in the cytosol. 3alpha,7alpha,24-trihydroxy-5beta-cholestanoyl-CoA:NAD+ oxidoreductase (EC 1.1.1.35), encoded by 1624__SBML_DOT1SBML_DOT__peg_._1454.
- Propionyl-CoA + Chenodeoxycholoyl-CoA <=> CoA + 3alpha,7alpha-Dihydroxy-5beta-24-oxocholestanoyl-CoA in the cytosol. Propanoyl-CoA:acetyl-CoA C-acyltransferase (EC 2.3.1.176), encoded by 1624__SBML_DOT1SBML_DOT__peg_._848.

Subsystem: Primary bile acid biosynthesis